One subsystem of Latilactobacillus_fuchuensis_ELA214068_testmultiplegenomes (TheMEMOLab/SalmonMicrobialGenomeAtlas_SMGA), a genome-scale metabolic model of Latilactobacillus fuchuensis: 50 reactions and 44 genes.
The model file names no subsystems; reactions are grouped by the subsystem or pathway that their identifiers have in BiGG, VMH, KEGG or MetaCyc, so a group may be only a fragment of its pathway.

- ATP -> H+ + Diphosphate + CAMP in the cytosol. ATP diphosphate lyase cyclizing 3 5 cyclic AMP forming (EC 4.6.1.1), encoded by Latilactobacillus_fuchuensis_ELA214068__testmultiplegenomes.RAST.CDS.1766.
- ATP + H+ + AMP <-> 2 ADP in the cytosol. ATP AMP phosphotransferase (EC 2.7.4.3), encoded by Latilactobacillus_fuchuensis_ELA214068__testmultiplegenomes.RAST.CDS.1613.
- ATP + CO2 + Ammonium <-> 2 H+ + ADP + Carbamoyl phosphate in the cytosol. ATP carbamate phosphotransferase (EC 2.7.2.2), encoded by Latilactobacillus_fuchuensis_ELA214068__testmultiplegenomes.RAST.CDS.924.
- ATP + GDP -> ADP + GTP in the cytosol. ATP GDP phosphotransferase (EC 2.7.4.6), encoded by unknown gene.
- H2O + GTP -> H+ + Phosphate + GDP in the cytosol. GTP phosphohydrolase (EC 3.6.1.15, 3.6.1.5, 3.6.5.1), encoded by Latilactobacillus_fuchuensis_ELA214068__testmultiplegenomes.RAST.CDS.1367.
- H2O + Guanosine 3',5'-bis(diphosphate) -> Diphosphate + GDP in the cytosol. guanosine 3 5 bisdiphosphate 3 diphosphohydrolase (EC 3.1.7.2), encoded by Latilactobacillus_fuchuensis_ELA214068__testmultiplegenomes.RAST.CDS.989.
- ATP + GTP -> 2 H+ + AMP + Guanosine 3'-diphosphate 5'-triphosphate in the cytosol. ATP GTP 3 diphosphotransferase (EC 2.7.6.5), encoded by Latilactobacillus_fuchuensis_ELA214068__testmultiplegenomes.RAST.CDS.989 or (Latilactobacillus_fuchuensis_ELA214068__testmultiplegenomes.RAST.CDS.1765 or Latilactobacillus_fuchuensis_ELA214068__testmultiplegenomes.RAST.CDS.277).
- Pyruvate + GTP -> H+ + Phosphoenolpyruvate + GDP in the cytosol. GTP pyruvate 2 O phosphotransferase (EC 2.7.1.40), encoded by Latilactobacillus_fuchuensis_ELA214068__testmultiplegenomes.RAST.CDS.1069.
- Pyruvate + DATP <-> H+ + Phosphoenolpyruvate + DADP in the cytosol. dATP pyruvate 2 O phosphotransferase (EC 2.7.1.40), encoded by Latilactobacillus_fuchuensis_ELA214068__testmultiplegenomes.RAST.CDS.1069.
- ATP + H+ + DAMP <-> ADP + DADP in the cytosol. ATP dAMP phosphotransferase (EC 2.7.4.11, 2.7.4.3), encoded by Latilactobacillus_fuchuensis_ELA214068__testmultiplegenomes.RAST.CDS.1613.
- Pyruvate + DGTP <-> H+ + Phosphoenolpyruvate + DGDP in the cytosol. dGTP pyruvate 2 O phosphotransferase (EC 2.7.1.40), encoded by Latilactobacillus_fuchuensis_ELA214068__testmultiplegenomes.RAST.CDS.1069.
- ATP + H+ + DGMP <-> ADP + DGDP in the cytosol. ATP dGMP phosphotransferase (EC 2.7.4.12, 2.7.4.8), encoded by Latilactobacillus_fuchuensis_ELA214068__testmultiplegenomes.RAST.CDS.1375.
- H2O + ADPribose -> 2 H+ + AMP + Alpha-D-Ribose 5-phosphate in the cytosol. ADP ribose ribophosphohydrolase (EC 3.6.1.-, 3.6.1.13, 3.6.1.21), encoded by Latilactobacillus_fuchuensis_ELA214068__testmultiplegenomes.RAST.CDS.1824.
- N6-(1,2-Dicarboxyethyl)-AMP <-> AMP + Fumarate in the cytosol. N6 1 2 dicarboxyethylAMP AMP lyase fumarate forming (EC 4.3.2.2), encoded by (Latilactobacillus_fuchuensis_ELA214068__testmultiplegenomes.RAST.CDS.307 or Latilactobacillus_fuchuensis_ELA214068__testmultiplegenomes.RAST.CDS.1261) or (Latilactobacillus_fuchuensis_ELA214068__testmultiplegenomes.RAST.CDS.1261 or Latilactobacillus_fuchuensis_ELA214068__testmultiplegenomes.RAST.CDS.307).
- (S)-2-[5-Amino-1-(5-phospho-D-ribosyl)imidazole-4-carboxamido]succinate <-> H+ + Fumarate + 5-Amino-1-(5-Phospho-D-ribosyl)imidazole-4-carboxamide in the cytosol. 1 5 Phosphoribosyl 5 amino 4 N succinocarboxamide imidazole AMP lyase (EC 4.3.2.2), encoded by Latilactobacillus_fuchuensis_ELA214068__testmultiplegenomes.RAST.CDS.1261 or Latilactobacillus_fuchuensis_ELA214068__testmultiplegenomes.RAST.CDS.307.
- H+ + Diphosphate + 5-Amino-1-(5-Phospho-D-ribosyl)imidazole-4-carboxamide <-> 5-Phospho-alpha-D-ribose 1-diphosphate + 5a4icamide in the cytosol. 1 5 Phosphoribosyl 5 amino 4 imidazolecarboxamide pyrophosphate phosphoribosyltransferase (EC 2.4.2.7), encoded by Latilactobacillus_fuchuensis_ELA214068__testmultiplegenomes.RAST.CDS.1485.
- 5-Phospho-alpha-D-ribose 1-diphosphate + Adenine -> H+ + Diphosphate + AMP in the cytosol. AMP diphosphate phospho D ribosyltransferase (EC 2.4.2.7, 2.4.2.8), encoded by Latilactobacillus_fuchuensis_ELA214068__testmultiplegenomes.RAST.CDS.1485.
- H2O + 5-Phospho-alpha-D-ribose 1-diphosphate + L-Glutamine -> H+ + Diphosphate + L-Glutamate + 5-Phospho-beta-D-ribosylamine in the cytosol. 5 phosphoribosylamine diphosphate phospho alpha D ribosyltransferase glutamate amidating (EC 2.4.2.14), encoded by Latilactobacillus_fuchuensis_ELA214068__testmultiplegenomes.RAST.CDS.1256.
- ATP + Glycine + 5-Phospho-beta-D-ribosylamine -> H+ + ADP + Phosphate + N1-(5-Phospho-D-ribosyl)glycinamide in the cytosol. 5 Phospho D ribosylamine glycine ligase ADP forming (EC 6.3.4.13), encoded by Latilactobacillus_fuchuensis_ELA214068__testmultiplegenomes.RAST.CDS.1252.
- 10-Formyltetrahydrofolate + N1-(5-Phospho-D-ribosyl)glycinamide <-> H+ + 5,6,7,8-Tetrahydrofolate + N2-Formyl-N1-(5-phospho-D-ribosyl)glycinamide in the cytosol. 10 Formyltetrahydrofolate 5 phosphoribosylglycinamide formyltransferase (EC 2.1.2.2), encoded by Latilactobacillus_fuchuensis_ELA214068__testmultiplegenomes.RAST.CDS.1254.
- ATP + H2O + L-Glutamine + N2-Formyl-N1-(5-phospho-D-ribosyl)glycinamide -> H+ + ADP + Phosphate + L-Glutamate + 2-(Formamido)-N1-(5-phospho-D-ribosyl)acetamidine in the cytosol. 5 Phosphoribosylformylglycinamide L glutamine amido ligase ADP forming (EC 6.3.5.3), encoded by Latilactobacillus_fuchuensis_ELA214068__testmultiplegenomes.RAST.CDS.1259 and Latilactobacillus_fuchuensis_ELA214068__testmultiplegenomes.RAST.CDS.1257 and Latilactobacillus_fuchuensis_ELA214068__testmultiplegenomes.RAST.CDS.1258.
- ATP + 2-(Formamido)-N1-(5-phospho-D-ribosyl)acetamidine -> H+ + ADP + Phosphate + 5-amino-1-(5-phospho-D-ribosyl)imidazole in the cytosol. 2 Formamido N1 5 phosphoribosylacetamidine cyclo ligase ADP forming (EC 6.3.3.1), encoded by Latilactobacillus_fuchuensis_ELA214068__testmultiplegenomes.RAST.CDS.1255.
- ATP + Bicarbonate + 5-amino-1-(5-phospho-D-ribosyl)imidazole -> H+ + ADP + Phosphate + 5-phosphoribosyl-5-carboxyaminoimidazole in the cytosol. 5 amino 1 5 phospho D ribosylimidazole carbon dioxide ligase ADP forming (EC 6.3.4.18), encoded by Latilactobacillus_fuchuensis_ELA214068__testmultiplegenomes.RAST.CDS.308 or Latilactobacillus_fuchuensis_ELA214068__testmultiplegenomes.RAST.CDS.1262.
- 5-phosphoribosyl-5-carboxyaminoimidazole <-> 5-amino-1-(5-phospho-D-ribosyl)imidazole-4-carboxylate in the cytosol. 5 carboxyamino 1 5 phospho D ribosylimidazole carboxymutase (EC 5.4.99.18), encoded by Latilactobacillus_fuchuensis_ELA214068__testmultiplegenomes.RAST.CDS.1263.
- ATP + L-Aspartate + 5-amino-1-(5-phospho-D-ribosyl)imidazole-4-carboxylate -> H+ + ADP + Phosphate + (S)-2-[5-Amino-1-(5-phospho-D-ribosyl)imidazole-4-carboxamido]succinate in the cytosol. 1 5 Phosphoribosyl 5 amino 4 carboxyimidazole L aspartate ligase ADP forming (EC 6.3.2.6), encoded by Latilactobacillus_fuchuensis_ELA214068__testmultiplegenomes.RAST.CDS.1260.
- 10-Formyltetrahydrofolate + 5-Amino-1-(5-Phospho-D-ribosyl)imidazole-4-carboxamide <-> 5,6,7,8-Tetrahydrofolate + 5-Formamido-1-(5-phospho-D-ribosyl)imidazole-4-carboxamide in the cytosol. 10 Formyltetrahydrofolate 5 phosphoribosyl 5 amino 4 imidazolecarboxamide formyltransferase (EC 2.1.2.3), encoded by Latilactobacillus_fuchuensis_ELA214068__testmultiplegenomes.RAST.CDS.1253.
- H2O + IMP <-> 5-Formamido-1-(5-phospho-D-ribosyl)imidazole-4-carboxamide in the cytosol. IMP 1 2 hydrolase decyclizing (EC 2.1.2.3, 3.5.4.10), encoded by Latilactobacillus_fuchuensis_ELA214068__testmultiplegenomes.RAST.CDS.1253.
- 5-Phospho-alpha-D-ribose 1-diphosphate + Hypoxanthine -> H+ + Diphosphate + IMP in the cytosol. IMP diphosphate phospho D ribosyltransferase (EC 2.4.2.8), encoded by Latilactobacillus_fuchuensis_ELA214068__testmultiplegenomes.RAST.CDS.642.
- H2O + NAD+ + IMP <-> H+ + NADH + Xanthosine 5'-phosphate in the cytosol. IMP NAD plus oxidoreductase (EC 1.1.1.205), encoded by Latilactobacillus_fuchuensis_ELA214068__testmultiplegenomes.RAST.CDS.372.
- ATP + H2O + L-Glutamine + Xanthosine 5'-phosphate -> 3 H+ + Diphosphate + AMP + L-Glutamate + GMP in the cytosol. Xanthosine 5 phosphate L glutamine amido ligase AMP forming (EC 6.3.5.2), encoded by Latilactobacillus_fuchuensis_ELA214068__testmultiplegenomes.RAST.CDS.1377 or Latilactobacillus_fuchuensis_ELA214068__testmultiplegenomes.RAST.CDS.1377.
- ATP + H+ + GMP <-> ADP + GDP in the cytosol. ATP GMP phosphotransferase (EC 2.7.4.8), encoded by Latilactobacillus_fuchuensis_ELA214068__testmultiplegenomes.RAST.CDS.72 or Latilactobacillus_fuchuensis_ELA214068__testmultiplegenomes.RAST.CDS.1375.
- 2 H+ + NADPH + GMP -> Ammonium + NADP+ + IMP in the cytosol. inosine 5 phosphate NADP plus oxidoreductase aminating (EC 1.6.6.8, 1.7.1.7), encoded by Latilactobacillus_fuchuensis_ELA214068__testmultiplegenomes.RAST.CDS.514.
- 5-Phospho-alpha-D-ribose 1-diphosphate + Guanine -> H+ + Diphosphate + GMP in the cytosol. GMP diphosphate 5 phospho alpha D ribosyltransferase (EC 2.4.2.22, 2.4.2.7, 2.4.2.8), encoded by Latilactobacillus_fuchuensis_ELA214068__testmultiplegenomes.RAST.CDS.642.
- 5-Phospho-alpha-D-ribose 1-diphosphate + Xanthine -> H+ + Diphosphate + Xanthosine 5'-phosphate in the cytosol. XMP pyrophosphate phosphoribosyltransferase (EC 2.4.2.22, 2.4.2.8), encoded by Latilactobacillus_fuchuensis_ELA214068__testmultiplegenomes.RAST.CDS.309.
- H2O + Adenosine <-> Adenine + D-Ribose in the cytosol. Adenosine ribohydrolase (EC 3.2.2.1, 3.2.2.7, 3.2.2.8), encoded by Latilactobacillus_fuchuensis_ELA214068__testmultiplegenomes.RAST.CDS.1655.
- H2O + H+ + Adenine -> Ammonium + Hypoxanthine in the cytosol. Adenine aminohydrolase (EC 3.5.4.2), encoded by Latilactobacillus_fuchuensis_ELA214068__testmultiplegenomes.RAST.CDS.889.
- H2O + Inosine <-> D-Ribose + Hypoxanthine in the cytosol. Inosine ribohydrolase (EC 3.2.2.1, 3.2.2.2, 3.2.2.8), encoded by Latilactobacillus_fuchuensis_ELA214068__testmultiplegenomes.RAST.CDS.1655 or Latilactobacillus_fuchuensis_ELA214068__testmultiplegenomes.RAST.CDS.457.
- H2O + Guanosine <-> D-Ribose + Guanine in the cytosol. Guanosine ribohydrolase (EC 3.2.2.1, 3.2.2.8), encoded by Latilactobacillus_fuchuensis_ELA214068__testmultiplegenomes.RAST.CDS.457.
- H2O + H+ + Guanine -> Ammonium + Xanthine in the cytosol. Guanine aminohydrolase (EC 3.5.4.3), encoded by Latilactobacillus_fuchuensis_ELA214068__testmultiplegenomes.RAST.CDS.1582.
- H2O + Xanthosine <-> D-Ribose + Xanthine in the cytosol. Xanthosine ribohydrolase (EC 3.2.2.1, 3.2.2.8), encoded by Latilactobacillus_fuchuensis_ELA214068__testmultiplegenomes.RAST.CDS.457.
- H2O + H+ + Adenosine -> Ammonium + Inosine in the cytosol. Adenosine aminohydrolase (EC 3.5.4.4), encoded by Latilactobacillus_fuchuensis_ELA214068__testmultiplegenomes.RAST.CDS.891.
- ATP + Deoxyadenosine -> H+ + ADP + DAMP in the cytosol. ATP deoxyadenosine 5 phosphotransferase (EC 2.7.1.76), encoded by Latilactobacillus_fuchuensis_ELA214068__testmultiplegenomes.RAST.CDS.1677 and Latilactobacillus_fuchuensis_ELA214068__testmultiplegenomes.RAST.CDS.1677.
- H2O + H+ + Deoxyadenosine -> Ammonium + Deoxyinosine in the cytosol. Deoxyadenosine aminohydrolase (EC 3.5.4.4), encoded by Latilactobacillus_fuchuensis_ELA214068__testmultiplegenomes.RAST.CDS.891.
- 5hxudidzcba -> CO2 + alltn_R in the cytosol. R06605, encoded by unknown gene.
- ADP + Reduced thioredoxin -> H2O + DADP + Oxidized thioredoxin in the cytosol. 2 Deoxyadenosine 5 diphosphate oxidized thioredoxin 2 oxidoreductase (EC 1.17.4.1), encoded by Latilactobacillus_fuchuensis_ELA214068__testmultiplegenomes.RAST.CDS.262 and Latilactobacillus_fuchuensis_ELA214068__testmultiplegenomes.RAST.CDS.261 and Latilactobacillus_fuchuensis_ELA214068__testmultiplegenomes.RAST.CDS.105.
- ATP + Reduced thioredoxin -> H2O + DATP + Oxidized thioredoxin in the cytosol. 2 Deoxyadenosine 5 triphosphate oxydized thioredoxin 2 oxidoreductase (EC 1.17.4.2), encoded by Latilactobacillus_fuchuensis_ELA214068__testmultiplegenomes.RAST.CDS.1338.
- GDP + Reduced thioredoxin -> H2O + DGDP + Oxidized thioredoxin in the cytosol. 2 Deoxyguanosine 5 diphosphate oxidized thioredoxin 2 oxidoreductase (EC 1.17.4.1), encoded by (Latilactobacillus_fuchuensis_ELA214068__testmultiplegenomes.RAST.CDS.261 and Latilactobacillus_fuchuensis_ELA214068__testmultiplegenomes.RAST.CDS.262 and Latilactobacillus_fuchuensis_ELA214068__testmultiplegenomes.RAST.CDS.105) or (Latilactobacillus_fuchuensis_ELA214068__testmultiplegenomes.RAST.CDS.1151 or Latilactobacillus_fuchuensis_ELA214068__testmultiplegenomes.RAST.CDS.691).
- GTP + Reduced thioredoxin -> H2O + DGTP + Oxidized thioredoxin in the cytosol. 2 Deoxyguanosine 5 triphosphate oxydized thioredoxin 2 oxidoreductase (EC 1.17.4.2), encoded by Latilactobacillus_fuchuensis_ELA214068__testmultiplegenomes.RAST.CDS.1338.
- ATP + Deoxyguanosine -> H+ + ADP + DGMP in the cytosol. ATP deoxyguanosine 5 phosphotransferase (EC 2.7.1.113), encoded by Latilactobacillus_fuchuensis_ELA214068__testmultiplegenomes.RAST.CDS.1677 and Latilactobacillus_fuchuensis_ELA214068__testmultiplegenomes.RAST.CDS.1677.
- H2O + DGMP -> Phosphate + Deoxyguanosine in the cytosol. 2 Deoxyguanosine 5 monophosphate phosphohydrolase (EC 3.1.3.5), encoded by Latilactobacillus_fuchuensis_ELA214068__testmultiplegenomes.RAST.CDS.473.

Genes: Latilactobacillus_fuchuensis_ELA214068__testmultiplegenomes.RAST.CDS.1766, Latilactobacillus_fuchuensis_ELA214068__testmultiplegenomes.RAST.CDS.1613, Latilactobacillus_fuchuensis_ELA214068__testmultiplegenomes.RAST.CDS.924, Latilactobacillus_fuchuensis_ELA214068__testmultiplegenomes.RAST.CDS.1485, Latilactobacillus_fuchuensis_ELA214068__testmultiplegenomes.RAST.CDS.72, Latilactobacillus_fuchuensis_ELA214068__testmultiplegenomes.RAST.CDS.1375, Latilactobacillus_fuchuensis_ELA214068__testmultiplegenomes.RAST.CDS.1367, Latilactobacillus_fuchuensis_ELA214068__testmultiplegenomes.RAST.CDS.989, Latilactobacillus_fuchuensis_ELA214068__testmultiplegenomes.RAST.CDS.1765, Latilactobacillus_fuchuensis_ELA214068__testmultiplegenomes.RAST.CDS.277, Latilactobacillus_fuchuensis_ELA214068__testmultiplegenomes.RAST.CDS.1069, Latilactobacillus_fuchuensis_ELA214068__testmultiplegenomes.RAST.CDS.1824, Latilactobacillus_fuchuensis_ELA214068__testmultiplegenomes.RAST.CDS.1256, Latilactobacillus_fuchuensis_ELA214068__testmultiplegenomes.RAST.CDS.307, Latilactobacillus_fuchuensis_ELA214068__testmultiplegenomes.RAST.CDS.1261, Latilactobacillus_fuchuensis_ELA214068__testmultiplegenomes.RAST.CDS.1253, Latilactobacillus_fuchuensis_ELA214068__testmultiplegenomes.RAST.CDS.372, Latilactobacillus_fuchuensis_ELA214068__testmultiplegenomes.RAST.CDS.642, Latilactobacillus_fuchuensis_ELA214068__testmultiplegenomes.RAST.CDS.514, Latilactobacillus_fuchuensis_ELA214068__testmultiplegenomes.RAST.CDS.1377, Latilactobacillus_fuchuensis_ELA214068__testmultiplegenomes.RAST.CDS.889, Latilactobacillus_fuchuensis_ELA214068__testmultiplegenomes.RAST.CDS.1655, Latilactobacillus_fuchuensis_ELA214068__testmultiplegenomes.RAST.CDS.891, Latilactobacillus_fuchuensis_ELA214068__testmultiplegenomes.RAST.CDS.1582, Latilactobacillus_fuchuensis_ELA214068__testmultiplegenomes.RAST.CDS.457, Latilactobacillus_fuchuensis_ELA214068__testmultiplegenomes.RAST.CDS.1677, Latilactobacillus_fuchuensis_ELA214068__testmultiplegenomes.RAST.CDS.473, Latilactobacillus_fuchuensis_ELA214068__testmultiplegenomes.RAST.CDS.309, Latilactobacillus_fuchuensis_ELA214068__testmultiplegenomes.RAST.CDS.1252, Latilactobacillus_fuchuensis_ELA214068__testmultiplegenomes.RAST.CDS.1255, Latilactobacillus_fuchuensis_ELA214068__testmultiplegenomes.RAST.CDS.1254, Latilactobacillus_fuchuensis_ELA214068__testmultiplegenomes.RAST.CDS.1259, Latilactobacillus_fuchuensis_ELA214068__testmultiplegenomes.RAST.CDS.1257, Latilactobacillus_fuchuensis_ELA214068__testmultiplegenomes.RAST.CDS.1258, Latilactobacillus_fuchuensis_ELA214068__testmultiplegenomes.RAST.CDS.1260, Latilactobacillus_fuchuensis_ELA214068__testmultiplegenomes.RAST.CDS.308, Latilactobacillus_fuchuensis_ELA214068__testmultiplegenomes.RAST.CDS.1262, Latilactobacillus_fuchuensis_ELA214068__testmultiplegenomes.RAST.CDS.1263, Latilactobacillus_fuchuensis_ELA214068__testmultiplegenomes.RAST.CDS.262, Latilactobacillus_fuchuensis_ELA214068__testmultiplegenomes.RAST.CDS.261, Latilactobacillus_fuchuensis_ELA214068__testmultiplegenomes.RAST.CDS.105, Latilactobacillus_fuchuensis_ELA214068__testmultiplegenomes.RAST.CDS.1338, Latilactobacillus_fuchuensis_ELA214068__testmultiplegenomes.RAST.CDS.1151, Latilactobacillus_fuchuensis_ELA214068__testmultiplegenomes.RAST.CDS.691

Subsystem: Purine metabolism